One subsystem of ecModel_batch (SysBioChalmers/EnzymeConstrained_humanModels), a genome-scale metabolic model of Homo sapiens: 720 reactions and 7 genes (part 2 of 4).

reaction | equation | compartment | EC | gene rule | PMID
(reversible) (No3) | 0.0095785 prot_O95573 [extracellular] + pmet_HMR_0249_REV [cytosol] → AMP [cytosol] + PPi [cytosol] + stearoyl-CoA [cytosol] | several | - | ACSL3 | -
(reversible) (No4) | 0.0095785 prot_O14975 [extracellular] + pmet_HMR_0249_REV [cytosol] → AMP [cytosol] + PPi [cytosol] + stearoyl-CoA [cytosol] | several | - | SLC27A2 | -
(reversible) (No5) | 0.0095785 prot_P33121 [extracellular] + pmet_HMR_0249_REV [cytosol] → AMP [cytosol] + PPi [cytosol] + stearoyl-CoA [cytosol] | several | - | ACSL1 | -
(reversible) (No6) | 0.0095785 prot_Q9ULC5 [extracellular] + pmet_HMR_0249_REV [cytosol] → AMP [cytosol] + PPi [cytosol] + stearoyl-CoA [cytosol] | several | - | ACSL5 | -
(No2) | pmet_HMR_0249 [cytosol] + 0.01462 prot_P49753 [extracellular] → ATP [cytosol] + CoA [cytosol] + stearate [cytosol] | several | - | ACOT2 | -
(No3) | 0.00023148 prot_O95573 [extracellular] + pmet_HMR_0249 [cytosol] → ATP [cytosol] + CoA [cytosol] + stearate [cytosol] | several | - | ACSL3 | -
(No4) | 0.00023148 prot_O14975 [extracellular] + pmet_HMR_0249 [cytosol] → ATP [cytosol] + CoA [cytosol] + stearate [cytosol] | several | - | SLC27A2 | -
(No5) | 0.00023148 prot_P33121 [extracellular] + pmet_HMR_0249 [cytosol] → ATP [cytosol] + CoA [cytosol] + stearate [cytosol] | several | - | ACSL1 | -
(No6) | 0.00023148 prot_Q9ULC5 [extracellular] + pmet_HMR_0249 [cytosol] → ATP [cytosol] + CoA [cytosol] + stearate [cytosol] | several | - | ACSL5 | -
(arm) | (13Z)-octadecenoic acid + ATP + CoA → pmet_HMR_0255 | cytosol | - | ACSL4 or ACSL3 or SLC27A2 or ACSL1 or ACSL5 | -
(No1) | 0.0095785 prot_O60488 [extracellular] + pmet_HMR_0255 [cytosol] → (13Z)-octadecenoyl-CoA [cytosol] + AMP [cytosol] + PPi [cytosol] | several | - | ACSL4 | -
(arm) | (13Z)-octadecenoyl-CoA + AMP + PPi → pmet_HMR_0271 | cytosol | - | ACSL4 or ACSL3 or SLC27A2 or ACSL1 or ACSL5 | -
(No1) | 0.00023148 prot_O60488 [extracellular] + pmet_HMR_0271 [cytosol] → (7Z)-octadecenoic acid [cytosol] + ATP [cytosol] + CoA [cytosol] | several | - | ACSL4 | -
(reversible) (arm) | (7Z)-octadecenoic acid + ATP + CoA → pmet_HMR_0271_REV | cytosol | - | ACSL4 or ACSL3 or SLC27A2 or ACSL1 or ACSL5 | -
(reversible) (No1) | 0.0095785 prot_O60488 [extracellular] + pmet_HMR_0271_REV [cytosol] → (13Z)-octadecenoyl-CoA [cytosol] + AMP [cytosol] + PPi [cytosol] | several | - | ACSL4 | -
(reversible) (arm) | (13Z)-octadecenoyl-CoA + AMP + PPi → pmet_HMR_0255_REV | cytosol | - | ACSL4 or ACSL3 or SLC27A2 or ACSL1 or ACSL5 | -
(reversible) (No1) | 0.00023148 prot_O60488 [extracellular] + pmet_HMR_0255_REV [cytosol] → (13Z)-octadecenoic acid [cytosol] + ATP [cytosol] + CoA [cytosol] | several | - | ACSL4 | -
(reversible) (No2) | 0.00023148 prot_O95573 [extracellular] + pmet_HMR_0255_REV [cytosol] → (13Z)-octadecenoic acid [cytosol] + ATP [cytosol] + CoA [cytosol] | several | - | ACSL3 | -
(reversible) (No3) | 0.00023148 prot_O14975 [extracellular] + pmet_HMR_0255_REV [cytosol] → (13Z)-octadecenoic acid [cytosol] + ATP [cytosol] + CoA [cytosol] | several | - | SLC27A2 | -
(reversible) (No4) | 0.00023148 prot_P33121 [extracellular] + pmet_HMR_0255_REV [cytosol] → (13Z)-octadecenoic acid [cytosol] + ATP [cytosol] + CoA [cytosol] | several | - | ACSL1 | -
(reversible) (No5) | 0.00023148 prot_Q9ULC5 [extracellular] + pmet_HMR_0255_REV [cytosol] → (13Z)-octadecenoic acid [cytosol] + ATP [cytosol] + CoA [cytosol] | several | - | ACSL5 | -
(reversible) (No2) | 0.0095785 prot_O95573 [extracellular] + pmet_HMR_0271_REV [cytosol] → (13Z)-octadecenoyl-CoA [cytosol] + AMP [cytosol] + PPi [cytosol] | several | - | ACSL3 | -
(reversible) (No3) | 0.0095785 prot_O14975 [extracellular] + pmet_HMR_0271_REV [cytosol] → (13Z)-octadecenoyl-CoA [cytosol] + AMP [cytosol] + PPi [cytosol] | several | - | SLC27A2 | -
(reversible) (No4) | 0.0095785 prot_P33121 [extracellular] + pmet_HMR_0271_REV [cytosol] → (13Z)-octadecenoyl-CoA [cytosol] + AMP [cytosol] + PPi [cytosol] | several | - | ACSL1 | -
(reversible) (No5) | 0.0095785 prot_Q9ULC5 [extracellular] + pmet_HMR_0271_REV [cytosol] → (13Z)-octadecenoyl-CoA [cytosol] + AMP [cytosol] + PPi [cytosol] | several | - | ACSL5 | -
(No2) | 0.00023148 prot_O95573 [extracellular] + pmet_HMR_0271 [cytosol] → (7Z)-octadecenoic acid [cytosol] + ATP [cytosol] + CoA [cytosol] | several | - | ACSL3 | -
(No3) | 0.00023148 prot_O14975 [extracellular] + pmet_HMR_0271 [cytosol] → (7Z)-octadecenoic acid [cytosol] + ATP [cytosol] + CoA [cytosol] | several | - | SLC27A2 | -
(No4) | 0.00023148 prot_P33121 [extracellular] + pmet_HMR_0271 [cytosol] → (7Z)-octadecenoic acid [cytosol] + ATP [cytosol] + CoA [cytosol] | several | - | ACSL1 | -
(No5) | 0.00023148 prot_Q9ULC5 [extracellular] + pmet_HMR_0271 [cytosol] → (7Z)-octadecenoic acid [cytosol] + ATP [cytosol] + CoA [cytosol] | several | - | ACSL5 | -
(No2) | 0.0095785 prot_O95573 [extracellular] + pmet_HMR_0255 [cytosol] → (13Z)-octadecenoyl-CoA [cytosol] + AMP [cytosol] + PPi [cytosol] | several | - | ACSL3 | -
(No3) | 0.0095785 prot_O14975 [extracellular] + pmet_HMR_0255 [cytosol] → (13Z)-octadecenoyl-CoA [cytosol] + AMP [cytosol] + PPi [cytosol] | several | - | SLC27A2 | -
(No4) | 0.0095785 prot_P33121 [extracellular] + pmet_HMR_0255 [cytosol] → (13Z)-octadecenoyl-CoA [cytosol] + AMP [cytosol] + PPi [cytosol] | several | - | ACSL1 | -
(No5) | 0.0095785 prot_Q9ULC5 [extracellular] + pmet_HMR_0255 [cytosol] → (13Z)-octadecenoyl-CoA [cytosol] + AMP [cytosol] + PPi [cytosol] | several | - | ACSL5 | -
(arm) | AMP + cis-vaccenoyl-CoA + PPi → pmet_HMR_0259 | cytosol | - | ACSL4 or ACSL3 or SLC27A2 or ACSL1 or ACSL5 | -
(No1) | 0.00023148 prot_O60488 [extracellular] + pmet_HMR_0259 [cytosol] → ATP [cytosol] + cis-vaccenic acid [cytosol] + CoA [cytosol] | several | - | ACSL4 | -
(reversible) (arm) | ATP + cis-vaccenic acid + CoA → pmet_HMR_0259_REV | cytosol | - | ACSL4 or ACSL3 or SLC27A2 or ACSL1 or ACSL5 | -
(reversible) (No1) | 0.0095785 prot_O60488 [extracellular] + pmet_HMR_0259_REV [cytosol] → AMP [cytosol] + cis-vaccenoyl-CoA [cytosol] + PPi [cytosol] | several | - | ACSL4 | -
(reversible) (No2) | 0.0095785 prot_O95573 [extracellular] + pmet_HMR_0259_REV [cytosol] → AMP [cytosol] + cis-vaccenoyl-CoA [cytosol] + PPi [cytosol] | several | - | ACSL3 | -
(reversible) (No3) | 0.0095785 prot_O14975 [extracellular] + pmet_HMR_0259_REV [cytosol] → AMP [cytosol] + cis-vaccenoyl-CoA [cytosol] + PPi [cytosol] | several | - | SLC27A2 | -
(reversible) (No4) | 0.0095785 prot_P33121 [extracellular] + pmet_HMR_0259_REV [cytosol] → AMP [cytosol] + cis-vaccenoyl-CoA [cytosol] + PPi [cytosol] | several | - | ACSL1 | -
(reversible) (No5) | 0.0095785 prot_Q9ULC5 [extracellular] + pmet_HMR_0259_REV [cytosol] → AMP [cytosol] + cis-vaccenoyl-CoA [cytosol] + PPi [cytosol] | several | - | ACSL5 | -
(No2) | 0.00023148 prot_O95573 [extracellular] + pmet_HMR_0259 [cytosol] → ATP [cytosol] + cis-vaccenic acid [cytosol] + CoA [cytosol] | several | - | ACSL3 | -
(No3) | 0.00023148 prot_O14975 [extracellular] + pmet_HMR_0259 [cytosol] → ATP [cytosol] + cis-vaccenic acid [cytosol] + CoA [cytosol] | several | - | SLC27A2 | -
(No4) | 0.00023148 prot_P33121 [extracellular] + pmet_HMR_0259 [cytosol] → ATP [cytosol] + cis-vaccenic acid [cytosol] + CoA [cytosol] | several | - | ACSL1 | -
(No5) | 0.00023148 prot_Q9ULC5 [extracellular] + pmet_HMR_0259 [cytosol] → ATP [cytosol] + cis-vaccenic acid [cytosol] + CoA [cytosol] | several | - | ACSL5 | -
(arm) | (9E)-octadecenoyl-CoA + AMP + PPi → pmet_HMR_0267 | cytosol | - | ACSL4 or ACSL3 or SLC27A2 or ACSL1 or ACSL5 | -
(No1) | 0.00023148 prot_O60488 [extracellular] + pmet_HMR_0267 [cytosol] → ATP [cytosol] + CoA [cytosol] + elaidate [cytosol] | several | - | ACSL4 | -
(reversible) (arm) | ATP + CoA + elaidate → pmet_HMR_0267_REV | cytosol | - | ACSL4 or ACSL3 or SLC27A2 or ACSL1 or ACSL5 | -
(reversible) (No1) | 0.0095785 prot_O60488 [extracellular] + pmet_HMR_0267_REV [cytosol] → (9E)-octadecenoyl-CoA [cytosol] + AMP [cytosol] + PPi [cytosol] | several | - | ACSL4 | -
(reversible) (No2) | 0.0095785 prot_O95573 [extracellular] + pmet_HMR_0267_REV [cytosol] → (9E)-octadecenoyl-CoA [cytosol] + AMP [cytosol] + PPi [cytosol] | several | - | ACSL3 | -
(reversible) (No3) | 0.0095785 prot_O14975 [extracellular] + pmet_HMR_0267_REV [cytosol] → (9E)-octadecenoyl-CoA [cytosol] + AMP [cytosol] + PPi [cytosol] | several | - | SLC27A2 | -
(reversible) (No4) | 0.0095785 prot_P33121 [extracellular] + pmet_HMR_0267_REV [cytosol] → (9E)-octadecenoyl-CoA [cytosol] + AMP [cytosol] + PPi [cytosol] | several | - | ACSL1 | -
(reversible) (No5) | 0.0095785 prot_Q9ULC5 [extracellular] + pmet_HMR_0267_REV [cytosol] → (9E)-octadecenoyl-CoA [cytosol] + AMP [cytosol] + PPi [cytosol] | several | - | ACSL5 | -
(No2) | 0.00023148 prot_O95573 [extracellular] + pmet_HMR_0267 [cytosol] → ATP [cytosol] + CoA [cytosol] + elaidate [cytosol] | several | - | ACSL3 | -
(No3) | 0.00023148 prot_O14975 [extracellular] + pmet_HMR_0267 [cytosol] → ATP [cytosol] + CoA [cytosol] + elaidate [cytosol] | several | - | SLC27A2 | -
(No4) | 0.00023148 prot_P33121 [extracellular] + pmet_HMR_0267 [cytosol] → ATP [cytosol] + CoA [cytosol] + elaidate [cytosol] | several | - | ACSL1 | -
(No5) | 0.00023148 prot_Q9ULC5 [extracellular] + pmet_HMR_0267 [cytosol] → ATP [cytosol] + CoA [cytosol] + elaidate [cytosol] | several | - | ACSL5 | -
(arm) | (6Z,9Z)-octadecadienoic acid + ATP + CoA → pmet_HMR_0275 | cytosol | - | ACSL4 or ACSL3 or SLC27A2 or ACSL1 or ACSL5 | -
(No1) | 0.0095785 prot_O60488 [extracellular] + pmet_HMR_0275 [cytosol] → (6Z,9Z)-octadecadienoyl-CoA [cytosol] + AMP [cytosol] + PPi [cytosol] | several | - | ACSL4 | -
(reversible) (arm) | (6Z,9Z)-octadecadienoyl-CoA + AMP + PPi → pmet_HMR_0275_REV | cytosol | - | ACSL4 or ACSL3 or SLC27A2 or ACSL1 or ACSL5 | -
(reversible) (No1) | 0.00023148 prot_O60488 [extracellular] + pmet_HMR_0275_REV [cytosol] → (6Z,9Z)-octadecadienoic acid [cytosol] + ATP [cytosol] + CoA [cytosol] | several | - | ACSL4 | -
(reversible) (No2) | 0.00023148 prot_O95573 [extracellular] + pmet_HMR_0275_REV [cytosol] → (6Z,9Z)-octadecadienoic acid [cytosol] + ATP [cytosol] + CoA [cytosol] | several | - | ACSL3 | -
(reversible) (No3) | 0.00023148 prot_O14975 [extracellular] + pmet_HMR_0275_REV [cytosol] → (6Z,9Z)-octadecadienoic acid [cytosol] + ATP [cytosol] + CoA [cytosol] | several | - | SLC27A2 | -
(reversible) (No4) | 0.00023148 prot_P33121 [extracellular] + pmet_HMR_0275_REV [cytosol] → (6Z,9Z)-octadecadienoic acid [cytosol] + ATP [cytosol] + CoA [cytosol] | several | - | ACSL1 | -
(reversible) (No5) | 0.00023148 prot_Q9ULC5 [extracellular] + pmet_HMR_0275_REV [cytosol] → (6Z,9Z)-octadecadienoic acid [cytosol] + ATP [cytosol] + CoA [cytosol] | several | - | ACSL5 | -
(No2) | 0.0095785 prot_O95573 [extracellular] + pmet_HMR_0275 [cytosol] → (6Z,9Z)-octadecadienoyl-CoA [cytosol] + AMP [cytosol] + PPi [cytosol] | several | - | ACSL3 | -
(No3) | 0.0095785 prot_O14975 [extracellular] + pmet_HMR_0275 [cytosol] → (6Z,9Z)-octadecadienoyl-CoA [cytosol] + AMP [cytosol] + PPi [cytosol] | several | - | SLC27A2 | -
(No4) | 0.0095785 prot_P33121 [extracellular] + pmet_HMR_0275 [cytosol] → (6Z,9Z)-octadecadienoyl-CoA [cytosol] + AMP [cytosol] + PPi [cytosol] | several | - | ACSL1 | -
(No5) | 0.0095785 prot_Q9ULC5 [extracellular] + pmet_HMR_0275 [cytosol] → (6Z,9Z)-octadecadienoyl-CoA [cytosol] + AMP [cytosol] + PPi [cytosol] | several | - | ACSL5 | -
(arm) | AMP + nonadecanoyl-CoA + PPi → pmet_HMR_0279 | cytosol | - | ACSL4 or ACSL3 or SLC27A2 or ACSL1 or ACSL5 | -
(No1) | 0.00023148 prot_O60488 [extracellular] + pmet_HMR_0279 [cytosol] → ATP [cytosol] + CoA [cytosol] + nonadecylic acid [cytosol] | several | - | ACSL4 | -
(reversible) (arm) | ATP + CoA + nonadecylic acid → pmet_HMR_0279_REV | cytosol | - | ACSL4 or ACSL3 or SLC27A2 or ACSL1 or ACSL5 | -
(reversible) (No1) | 0.0095785 prot_O60488 [extracellular] + pmet_HMR_0279_REV [cytosol] → AMP [cytosol] + nonadecanoyl-CoA [cytosol] + PPi [cytosol] | several | - | ACSL4 | -
(reversible) (No2) | 0.0095785 prot_O95573 [extracellular] + pmet_HMR_0279_REV [cytosol] → AMP [cytosol] + nonadecanoyl-CoA [cytosol] + PPi [cytosol] | several | - | ACSL3 | -
(reversible) (No3) | 0.0095785 prot_O14975 [extracellular] + pmet_HMR_0279_REV [cytosol] → AMP [cytosol] + nonadecanoyl-CoA [cytosol] + PPi [cytosol] | several | - | SLC27A2 | -
(reversible) (No4) | 0.0095785 prot_P33121 [extracellular] + pmet_HMR_0279_REV [cytosol] → AMP [cytosol] + nonadecanoyl-CoA [cytosol] + PPi [cytosol] | several | - | ACSL1 | -
(reversible) (No5) | 0.0095785 prot_Q9ULC5 [extracellular] + pmet_HMR_0279_REV [cytosol] → AMP [cytosol] + nonadecanoyl-CoA [cytosol] + PPi [cytosol] | several | - | ACSL5 | -
(No2) | 0.00023148 prot_O95573 [extracellular] + pmet_HMR_0279 [cytosol] → ATP [cytosol] + CoA [cytosol] + nonadecylic acid [cytosol] | several | - | ACSL3 | -
(No3) | 0.00023148 prot_O14975 [extracellular] + pmet_HMR_0279 [cytosol] → ATP [cytosol] + CoA [cytosol] + nonadecylic acid [cytosol] | several | - | SLC27A2 | -
(No4) | 0.00023148 prot_P33121 [extracellular] + pmet_HMR_0279 [cytosol] → ATP [cytosol] + CoA [cytosol] + nonadecylic acid [cytosol] | several | - | ACSL1 | -
(No5) | 0.00023148 prot_Q9ULC5 [extracellular] + pmet_HMR_0279 [cytosol] → ATP [cytosol] + CoA [cytosol] + nonadecylic acid [cytosol] | several | - | ACSL5 | -
(arm) | AMP + eicosanoyl-CoA + PPi → pmet_HMR_0283 | cytosol | - | ACSL4 or ACSL3 or SLC27A2 or ACSL1 or ACSL5 | -
(No1) | 0.00023148 prot_O60488 [extracellular] + pmet_HMR_0283 [cytosol] → ATP [cytosol] + CoA [cytosol] + eicosanoate [cytosol] | several | - | ACSL4 | -
(reversible) (arm) | ATP + CoA + eicosanoate → pmet_HMR_0283_REV | cytosol | - | ACSL4 or ACSL3 or SLC27A2 or ACSL1 or ACSL5 | -
(reversible) (No1) | 0.0095785 prot_O60488 [extracellular] + pmet_HMR_0283_REV [cytosol] → AMP [cytosol] + eicosanoyl-CoA [cytosol] + PPi [cytosol] | several | - | ACSL4 | -
(reversible) (No2) | 0.0095785 prot_O95573 [extracellular] + pmet_HMR_0283_REV [cytosol] → AMP [cytosol] + eicosanoyl-CoA [cytosol] + PPi [cytosol] | several | - | ACSL3 | -
(reversible) (No3) | 0.0095785 prot_O14975 [extracellular] + pmet_HMR_0283_REV [cytosol] → AMP [cytosol] + eicosanoyl-CoA [cytosol] + PPi [cytosol] | several | - | SLC27A2 | -
(reversible) (No4) | 0.0095785 prot_P33121 [extracellular] + pmet_HMR_0283_REV [cytosol] → AMP [cytosol] + eicosanoyl-CoA [cytosol] + PPi [cytosol] | several | - | ACSL1 | -
(reversible) (No5) | 0.0095785 prot_Q9ULC5 [extracellular] + pmet_HMR_0283_REV [cytosol] → AMP [cytosol] + eicosanoyl-CoA [cytosol] + PPi [cytosol] | several | - | ACSL5 | -
(No2) | 0.00023148 prot_O95573 [extracellular] + pmet_HMR_0283 [cytosol] → ATP [cytosol] + CoA [cytosol] + eicosanoate [cytosol] | several | - | ACSL3 | -
(No3) | 0.00023148 prot_O14975 [extracellular] + pmet_HMR_0283 [cytosol] → ATP [cytosol] + CoA [cytosol] + eicosanoate [cytosol] | several | - | SLC27A2 | -
(No4) | 0.00023148 prot_P33121 [extracellular] + pmet_HMR_0283 [cytosol] → ATP [cytosol] + CoA [cytosol] + eicosanoate [cytosol] | several | - | ACSL1 | -
(No5) | 0.00023148 prot_Q9ULC5 [extracellular] + pmet_HMR_0283 [cytosol] → ATP [cytosol] + CoA [cytosol] + eicosanoate [cytosol] | several | - | ACSL5 | -
(arm) | (13Z)-eicosenoic acid + ATP + CoA → pmet_HMR_0289 | cytosol | - | ACSL4 or ACSL3 or SLC27A2 or ACSL1 or ACSL5 | -
(No1) | 0.0095785 prot_O60488 [extracellular] + pmet_HMR_0289 [cytosol] → (13Z)-eicosenoyl-CoA [cytosol] + AMP [cytosol] + PPi [cytosol] | several | - | ACSL4 | -
(reversible) (arm) | (13Z)-eicosenoyl-CoA + AMP + PPi → pmet_HMR_0289_REV | cytosol | - | ACSL4 or ACSL3 or SLC27A2 or ACSL1 or ACSL5 | -
(reversible) (No1) | 0.00023148 prot_O60488 [extracellular] + pmet_HMR_0289_REV [cytosol] → (13Z)-eicosenoic acid [cytosol] + ATP [cytosol] + CoA [cytosol] | several | - | ACSL4 | -
(reversible) (No2) | 0.00023148 prot_O95573 [extracellular] + pmet_HMR_0289_REV [cytosol] → (13Z)-eicosenoic acid [cytosol] + ATP [cytosol] + CoA [cytosol] | several | - | ACSL3 | -
(reversible) (No3) | 0.00023148 prot_O14975 [extracellular] + pmet_HMR_0289_REV [cytosol] → (13Z)-eicosenoic acid [cytosol] + ATP [cytosol] + CoA [cytosol] | several | - | SLC27A2 | -
(reversible) (No4) | 0.00023148 prot_P33121 [extracellular] + pmet_HMR_0289_REV [cytosol] → (13Z)-eicosenoic acid [cytosol] + ATP [cytosol] + CoA [cytosol] | several | - | ACSL1 | -
(reversible) (No5) | 0.00023148 prot_Q9ULC5 [extracellular] + pmet_HMR_0289_REV [cytosol] → (13Z)-eicosenoic acid [cytosol] + ATP [cytosol] + CoA [cytosol] | several | - | ACSL5 | -
(No2) | 0.0095785 prot_O95573 [extracellular] + pmet_HMR_0289 [cytosol] → (13Z)-eicosenoyl-CoA [cytosol] + AMP [cytosol] + PPi [cytosol] | several | - | ACSL3 | -
(No3) | 0.0095785 prot_O14975 [extracellular] + pmet_HMR_0289 [cytosol] → (13Z)-eicosenoyl-CoA [cytosol] + AMP [cytosol] + PPi [cytosol] | several | - | SLC27A2 | -
(No4) | 0.0095785 prot_P33121 [extracellular] + pmet_HMR_0289 [cytosol] → (13Z)-eicosenoyl-CoA [cytosol] + AMP [cytosol] + PPi [cytosol] | several | - | ACSL1 | -
(No5) | 0.0095785 prot_Q9ULC5 [extracellular] + pmet_HMR_0289 [cytosol] → (13Z)-eicosenoyl-CoA [cytosol] + AMP [cytosol] + PPi [cytosol] | several | - | ACSL5 | -
(arm) | (11Z)-eicosenoyl-CoA + AMP + PPi → pmet_HMR_0293 | cytosol | - | ACSL4 or ACSL3 or SLC27A2 or ACSL1 or ACSL5 | -
(No1) | 0.00023148 prot_O60488 [extracellular] + pmet_HMR_0293 [cytosol] → ATP [cytosol] + cis-gondoic acid [cytosol] + CoA [cytosol] | several | - | ACSL4 | -
(reversible) (arm) | ATP + cis-gondoic acid + CoA → pmet_HMR_0293_REV | cytosol | - | ACSL4 or ACSL3 or SLC27A2 or ACSL1 or ACSL5 | -
(reversible) (No1) | 0.0095785 prot_O60488 [extracellular] + pmet_HMR_0293_REV [cytosol] → (11Z)-eicosenoyl-CoA [cytosol] + AMP [cytosol] + PPi [cytosol] | several | - | ACSL4 | -
(reversible) (No2) | 0.0095785 prot_O95573 [extracellular] + pmet_HMR_0293_REV [cytosol] → (11Z)-eicosenoyl-CoA [cytosol] + AMP [cytosol] + PPi [cytosol] | several | - | ACSL3 | -
(reversible) (No3) | 0.0095785 prot_O14975 [extracellular] + pmet_HMR_0293_REV [cytosol] → (11Z)-eicosenoyl-CoA [cytosol] + AMP [cytosol] + PPi [cytosol] | several | - | SLC27A2 | -
(reversible) (No4) | 0.0095785 prot_P33121 [extracellular] + pmet_HMR_0293_REV [cytosol] → (11Z)-eicosenoyl-CoA [cytosol] + AMP [cytosol] + PPi [cytosol] | several | - | ACSL1 | -
(reversible) (No5) | 0.0095785 prot_Q9ULC5 [extracellular] + pmet_HMR_0293_REV [cytosol] → (11Z)-eicosenoyl-CoA [cytosol] + AMP [cytosol] + PPi [cytosol] | several | - | ACSL5 | -
(No2) | 0.00023148 prot_O95573 [extracellular] + pmet_HMR_0293 [cytosol] → ATP [cytosol] + cis-gondoic acid [cytosol] + CoA [cytosol] | several | - | ACSL3 | -
(No3) | 0.00023148 prot_O14975 [extracellular] + pmet_HMR_0293 [cytosol] → ATP [cytosol] + cis-gondoic acid [cytosol] + CoA [cytosol] | several | - | SLC27A2 | -
(No4) | 0.00023148 prot_P33121 [extracellular] + pmet_HMR_0293 [cytosol] → ATP [cytosol] + cis-gondoic acid [cytosol] + CoA [cytosol] | several | - | ACSL1 | -
(No5) | 0.00023148 prot_Q9ULC5 [extracellular] + pmet_HMR_0293 [cytosol] → ATP [cytosol] + cis-gondoic acid [cytosol] + CoA [cytosol] | several | - | ACSL5 | -
(arm) | 9-eicosenoic acid + ATP + CoA → pmet_HMR_0297 | cytosol | - | ACSL4 or ACSL3 or SLC27A2 or ACSL1 or ACSL5 | -
(No1) | 0.0095785 prot_O60488 [extracellular] + pmet_HMR_0297 [cytosol] → 9-eicosenoyl-CoA [cytosol] + AMP [cytosol] + PPi [cytosol] | several | - | ACSL4 | -
(reversible) (arm) | 9-eicosenoyl-CoA + AMP + PPi → pmet_HMR_0297_REV | cytosol | - | ACSL4 or ACSL3 or SLC27A2 or ACSL1 or ACSL5 | -
(reversible) (No1) | 0.00023148 prot_O60488 [extracellular] + pmet_HMR_0297_REV [cytosol] → 9-eicosenoic acid [cytosol] + ATP [cytosol] + CoA [cytosol] | several | - | ACSL4 | -
(reversible) (No2) | 0.00023148 prot_O95573 [extracellular] + pmet_HMR_0297_REV [cytosol] → 9-eicosenoic acid [cytosol] + ATP [cytosol] + CoA [cytosol] | several | - | ACSL3 | -
(reversible) (No3) | 0.00023148 prot_O14975 [extracellular] + pmet_HMR_0297_REV [cytosol] → 9-eicosenoic acid [cytosol] + ATP [cytosol] + CoA [cytosol] | several | - | SLC27A2 | -
(reversible) (No4) | 0.00023148 prot_P33121 [extracellular] + pmet_HMR_0297_REV [cytosol] → 9-eicosenoic acid [cytosol] + ATP [cytosol] + CoA [cytosol] | several | - | ACSL1 | -
(reversible) (No5) | 0.00023148 prot_Q9ULC5 [extracellular] + pmet_HMR_0297_REV [cytosol] → 9-eicosenoic acid [cytosol] + ATP [cytosol] + CoA [cytosol] | several | - | ACSL5 | -
(No2) | 0.0095785 prot_O95573 [extracellular] + pmet_HMR_0297 [cytosol] → 9-eicosenoyl-CoA [cytosol] + AMP [cytosol] + PPi [cytosol] | several | - | ACSL3 | -
(No3) | 0.0095785 prot_O14975 [extracellular] + pmet_HMR_0297 [cytosol] → 9-eicosenoyl-CoA [cytosol] + AMP [cytosol] + PPi [cytosol] | several | - | SLC27A2 | -
(No4) | 0.0095785 prot_P33121 [extracellular] + pmet_HMR_0297 [cytosol] → 9-eicosenoyl-CoA [cytosol] + AMP [cytosol] + PPi [cytosol] | several | - | ACSL1 | -
(No5) | 0.0095785 prot_Q9ULC5 [extracellular] + pmet_HMR_0297 [cytosol] → 9-eicosenoyl-CoA [cytosol] + AMP [cytosol] + PPi [cytosol] | several | - | ACSL5 | -
(arm) | (8Z,11Z)-eicosadienoyl-CoA + AMP + PPi → pmet_HMR_0301 | cytosol | - | ACSL4 or ACSL3 or SLC27A2 or ACSL1 or ACSL5 | -
(No1) | 0.00023148 prot_O60488 [extracellular] + pmet_HMR_0301 [cytosol] → 8,11-eicosadienoic acid [cytosol] + ATP [cytosol] + CoA [cytosol] | several | - | ACSL4 | -
(reversible) (arm) | 8,11-eicosadienoic acid + ATP + CoA → pmet_HMR_0301_REV | cytosol | - | ACSL4 or ACSL3 or SLC27A2 or ACSL1 or ACSL5 | -
(reversible) (No1) | 0.0095785 prot_O60488 [extracellular] + pmet_HMR_0301_REV [cytosol] → (8Z,11Z)-eicosadienoyl-CoA [cytosol] + AMP [cytosol] + PPi [cytosol] | several | - | ACSL4 | -
(reversible) (No2) | 0.0095785 prot_O95573 [extracellular] + pmet_HMR_0301_REV [cytosol] → (8Z,11Z)-eicosadienoyl-CoA [cytosol] + AMP [cytosol] + PPi [cytosol] | several | - | ACSL3 | -
(reversible) (No3) | 0.0095785 prot_O14975 [extracellular] + pmet_HMR_0301_REV [cytosol] → (8Z,11Z)-eicosadienoyl-CoA [cytosol] + AMP [cytosol] + PPi [cytosol] | several | - | SLC27A2 | -
(reversible) (No4) | 0.0095785 prot_P33121 [extracellular] + pmet_HMR_0301_REV [cytosol] → (8Z,11Z)-eicosadienoyl-CoA [cytosol] + AMP [cytosol] + PPi [cytosol] | several | - | ACSL1 | -
(reversible) (No5) | 0.0095785 prot_Q9ULC5 [extracellular] + pmet_HMR_0301_REV [cytosol] → (8Z,11Z)-eicosadienoyl-CoA [cytosol] + AMP [cytosol] + PPi [cytosol] | several | - | ACSL5 | -
(No2) | 0.00023148 prot_O95573 [extracellular] + pmet_HMR_0301 [cytosol] → 8,11-eicosadienoic acid [cytosol] + ATP [cytosol] + CoA [cytosol] | several | - | ACSL3 | -
(No3) | 0.00023148 prot_O14975 [extracellular] + pmet_HMR_0301 [cytosol] → 8,11-eicosadienoic acid [cytosol] + ATP [cytosol] + CoA [cytosol] | several | - | SLC27A2 | -
(No4) | 0.00023148 prot_P33121 [extracellular] + pmet_HMR_0301 [cytosol] → 8,11-eicosadienoic acid [cytosol] + ATP [cytosol] + CoA [cytosol] | several | - | ACSL1 | -
(No5) | 0.00023148 prot_Q9ULC5 [extracellular] + pmet_HMR_0301 [cytosol] → 8,11-eicosadienoic acid [cytosol] + ATP [cytosol] + CoA [cytosol] | several | - | ACSL5 | -
(arm) | (5Z,8Z,11Z)-eicosatrienoyl-CoA + AMP + PPi → pmet_HMR_0305 | cytosol | - | ACSL4 or ACSL3 or SLC27A2 or ACSL1 or ACSL5 | -
(No1) | 0.00023148 prot_O60488 [extracellular] + pmet_HMR_0305 [cytosol] → ATP [cytosol] + CoA [cytosol] + mead acid [cytosol] | several | - | ACSL4 | -
(reversible) (arm) | ATP + CoA + mead acid → pmet_HMR_0305_REV | cytosol | - | ACSL4 or ACSL3 or SLC27A2 or ACSL1 or ACSL5 | -
(reversible) (No1) | 0.0095785 prot_O60488 [extracellular] + pmet_HMR_0305_REV [cytosol] → (5Z,8Z,11Z)-eicosatrienoyl-CoA [cytosol] + AMP [cytosol] + PPi [cytosol] | several | - | ACSL4 | -
(reversible) (No2) | 0.0095785 prot_O95573 [extracellular] + pmet_HMR_0305_REV [cytosol] → (5Z,8Z,11Z)-eicosatrienoyl-CoA [cytosol] + AMP [cytosol] + PPi [cytosol] | several | - | ACSL3 | -
(reversible) (No3) | 0.0095785 prot_O14975 [extracellular] + pmet_HMR_0305_REV [cytosol] → (5Z,8Z,11Z)-eicosatrienoyl-CoA [cytosol] + AMP [cytosol] + PPi [cytosol] | several | - | SLC27A2 | -
(reversible) (No4) | 0.0095785 prot_P33121 [extracellular] + pmet_HMR_0305_REV [cytosol] → (5Z,8Z,11Z)-eicosatrienoyl-CoA [cytosol] + AMP [cytosol] + PPi [cytosol] | several | - | ACSL1 | -
(reversible) (No5) | 0.0095785 prot_Q9ULC5 [extracellular] + pmet_HMR_0305_REV [cytosol] → (5Z,8Z,11Z)-eicosatrienoyl-CoA [cytosol] + AMP [cytosol] + PPi [cytosol] | several | - | ACSL5 | -
(No2) | 0.00023148 prot_O95573 [extracellular] + pmet_HMR_0305 [cytosol] → ATP [cytosol] + CoA [cytosol] + mead acid [cytosol] | several | - | ACSL3 | -
(No3) | 0.00023148 prot_O14975 [extracellular] + pmet_HMR_0305 [cytosol] → ATP [cytosol] + CoA [cytosol] + mead acid [cytosol] | several | - | SLC27A2 | -
(No4) | 0.00023148 prot_P33121 [extracellular] + pmet_HMR_0305 [cytosol] → ATP [cytosol] + CoA [cytosol] + mead acid [cytosol] | several | - | ACSL1 | -
(No5) | 0.00023148 prot_Q9ULC5 [extracellular] + pmet_HMR_0305 [cytosol] → ATP [cytosol] + CoA [cytosol] + mead acid [cytosol] | several | - | ACSL5 | -
(arm) | AMP + heneicosanoyl-CoA + PPi → pmet_HMR_0309 | cytosol | - | ACSL4 or ACSL3 or SLC27A2 or ACSL1 or ACSL5 | -
(No1) | 0.00023148 prot_O60488 [extracellular] + pmet_HMR_0309 [cytosol] → ATP [cytosol] + CoA [cytosol] + henicosanoic acid [cytosol] | several | - | ACSL4 | -
(reversible) (arm) | ATP + CoA + henicosanoic acid → pmet_HMR_0309_REV | cytosol | - | ACSL4 or ACSL3 or SLC27A2 or ACSL1 or ACSL5 | -
(reversible) (No1) | 0.0095785 prot_O60488 [extracellular] + pmet_HMR_0309_REV [cytosol] → AMP [cytosol] + heneicosanoyl-CoA [cytosol] + PPi [cytosol] | several | - | ACSL4 | -
(reversible) (No2) | 0.0095785 prot_O95573 [extracellular] + pmet_HMR_0309_REV [cytosol] → AMP [cytosol] + heneicosanoyl-CoA [cytosol] + PPi [cytosol] | several | - | ACSL3 | -
(reversible) (No3) | 0.0095785 prot_O14975 [extracellular] + pmet_HMR_0309_REV [cytosol] → AMP [cytosol] + heneicosanoyl-CoA [cytosol] + PPi [cytosol] | several | - | SLC27A2 | -
(reversible) (No4) | 0.0095785 prot_P33121 [extracellular] + pmet_HMR_0309_REV [cytosol] → AMP [cytosol] + heneicosanoyl-CoA [cytosol] + PPi [cytosol] | several | - | ACSL1 | -
(reversible) (No5) | 0.0095785 prot_Q9ULC5 [extracellular] + pmet_HMR_0309_REV [cytosol] → AMP [cytosol] + heneicosanoyl-CoA [cytosol] + PPi [cytosol] | several | - | ACSL5 | -
(No2) | 0.00023148 prot_O95573 [extracellular] + pmet_HMR_0309 [cytosol] → ATP [cytosol] + CoA [cytosol] + henicosanoic acid [cytosol] | several | - | ACSL3 | -
(No3) | 0.00023148 prot_O14975 [extracellular] + pmet_HMR_0309 [cytosol] → ATP [cytosol] + CoA [cytosol] + henicosanoic acid [cytosol] | several | - | SLC27A2 | -
(No4) | 0.00023148 prot_P33121 [extracellular] + pmet_HMR_0309 [cytosol] → ATP [cytosol] + CoA [cytosol] + henicosanoic acid [cytosol] | several | - | ACSL1 | -
(No5) | 0.00023148 prot_Q9ULC5 [extracellular] + pmet_HMR_0309 [cytosol] → ATP [cytosol] + CoA [cytosol] + henicosanoic acid [cytosol] | several | - | ACSL5 | -
(arm) | AMP + docosanoyl-CoA + PPi → pmet_HMR_0313 | cytosol | - | ACSL4 or ACSL3 or SLC27A2 or ACSL1 or ACSL5 | -
(No1) | 0.00023148 prot_O60488 [extracellular] + pmet_HMR_0313 [cytosol] → ATP [cytosol] + behenic acid [cytosol] + CoA [cytosol] | several | - | ACSL4 | -
(reversible) (arm) | ATP + behenic acid + CoA → pmet_HMR_0313_REV | cytosol | - | ACSL4 or ACSL3 or SLC27A2 or ACSL1 or ACSL5 | -
(reversible) (No1) | 0.0095785 prot_O60488 [extracellular] + pmet_HMR_0313_REV [cytosol] → AMP [cytosol] + docosanoyl-CoA [cytosol] + PPi [cytosol] | several | - | ACSL4 | -
(reversible) (No2) | 0.0095785 prot_O95573 [extracellular] + pmet_HMR_0313_REV [cytosol] → AMP [cytosol] + docosanoyl-CoA [cytosol] + PPi [cytosol] | several | - | ACSL3 | -
(reversible) (No3) | 0.0095785 prot_O14975 [extracellular] + pmet_HMR_0313_REV [cytosol] → AMP [cytosol] + docosanoyl-CoA [cytosol] + PPi [cytosol] | several | - | SLC27A2 | -
(reversible) (No4) | 0.0095785 prot_P33121 [extracellular] + pmet_HMR_0313_REV [cytosol] → AMP [cytosol] + docosanoyl-CoA [cytosol] + PPi [cytosol] | several | - | ACSL1 | -
(reversible) (No5) | 0.0095785 prot_Q9ULC5 [extracellular] + pmet_HMR_0313_REV [cytosol] → AMP [cytosol] + docosanoyl-CoA [cytosol] + PPi [cytosol] | several | - | ACSL5 | -
(No2) | 0.00023148 prot_O95573 [extracellular] + pmet_HMR_0313 [cytosol] → ATP [cytosol] + behenic acid [cytosol] + CoA [cytosol] | several | - | ACSL3 | -
(No3) | 0.00023148 prot_O14975 [extracellular] + pmet_HMR_0313 [cytosol] → ATP [cytosol] + behenic acid [cytosol] + CoA [cytosol] | several | - | SLC27A2 | -
(No4) | 0.00023148 prot_P33121 [extracellular] + pmet_HMR_0313 [cytosol] → ATP [cytosol] + behenic acid [cytosol] + CoA [cytosol] | several | - | ACSL1 | -
(No5) | 0.00023148 prot_Q9ULC5 [extracellular] + pmet_HMR_0313 [cytosol] → ATP [cytosol] + behenic acid [cytosol] + CoA [cytosol] | several | - | ACSL5 | -
(arm) | (13Z)-docosenoyl-CoA + AMP + PPi → pmet_HMR_0319 | cytosol | - | ACSL4 or ACSL3 or SLC27A2 or ACSL1 or ACSL5 | -
(No1) | 0.00023148 prot_O60488 [extracellular] + pmet_HMR_0319 [cytosol] → ATP [cytosol] + cis-erucic acid [cytosol] + CoA [cytosol] | several | - | ACSL4 | -
(reversible) (arm) | ATP + cis-erucic acid + CoA → pmet_HMR_0319_REV | cytosol | - | ACSL4 or ACSL3 or SLC27A2 or ACSL1 or ACSL5 | -
(reversible) (No1) | 0.0095785 prot_O60488 [extracellular] + pmet_HMR_0319_REV [cytosol] → (13Z)-docosenoyl-CoA [cytosol] + AMP [cytosol] + PPi [cytosol] | several | - | ACSL4 | -
(reversible) (No2) | 0.0095785 prot_O95573 [extracellular] + pmet_HMR_0319_REV [cytosol] → (13Z)-docosenoyl-CoA [cytosol] + AMP [cytosol] + PPi [cytosol] | several | - | ACSL3 | -
(reversible) (No3) | 0.0095785 prot_O14975 [extracellular] + pmet_HMR_0319_REV [cytosol] → (13Z)-docosenoyl-CoA [cytosol] + AMP [cytosol] + PPi [cytosol] | several | - | SLC27A2 | -
(reversible) (No4) | 0.0095785 prot_P33121 [extracellular] + pmet_HMR_0319_REV [cytosol] → (13Z)-docosenoyl-CoA [cytosol] + AMP [cytosol] + PPi [cytosol] | several | - | ACSL1 | -

Subsystem: Fatty acid activation (cytosolic)